# Cardiolipin Biosynthesis CL(14:0/22:5(7Z,10Z,13Z,16Z,19Z)/16:1(9Z)/16:1(9Z)) (SMP0299193)

Organism: Mus musculus
Category: Metabolite Pathway / Metabolic

## Summary
Cardiolipin (CL) is an important component of the inner mitochondrial membrane where it constitutes about 20% of the total lipid composition. It is essential for the optimal function of numerous enzymes that are involved in mitochondrial energy metabolism (Wikipedia). Cardiolipin biosynthesis occurs mainly in the mitochondria, but there also exists an alternative synthesis route for CDP-diacylglycerol that takes place in the endoplasmic reticulum. This second route may supplement this pathway. All membrane-localized enzymes are coloured dark green in the image. First, dihydroxyacetone phosphate (or glycerone phosphate) from glycolysis is used by the cytosolic enzyme glycerol-3-phosphate dehydrogenase [NAD(+)] to synthesize sn-glycerol 3-phosphate. Second, the mitochondrial outer membrane enzyme glycerol-3-phosphate acyltransferase esterifies an acyl-group to the sn-1 position of sn-glycerol 3-phosphate to form 1-acyl-sn-glycerol 3-phosphate (lysophosphatidic acid or LPA). Third, the enzyme 1-acyl-sn-glycerol-3-phosphate acyltransferase converts LPA into phosphatidic acid (PA or 1,2-diacyl-sn-glycerol 3-phosphate) by esterifying an acyl-group to the sn-2 position of the glycerol backbone. PA is then transferred to the inner mitochondrial membrane to continue cardiolipin synthesis. Fourth, magnesium-dependent phosphatidate cytidylyltransferase catalyzes the conversion of PA into CDP-diacylglycerol. Fifth, CDP-diacylglycerol--glycerol-3-phosphate 3-phosphatidyltransferase synthesizes phosphatidylglycerophosphate (PGP). Sixth, phosphatidylglycerophosphatase and protein-tyrosine phosphatase dephosphorylates PGP to form phosphatidylglycerol (PG). Last, cardiolipin synthase catalyzes the synthesis of cardiolipin by transferring a phosphatidyl group from a second CDP-diacylglycerol to PG. It requires a divalent metal cation cofactor.

## References
PMID 3027100, PMID 3755721, PMID 3015943, PMID 1721057, PMID 16682971, PMID 16141072